Lactobacillus salivarius strain KLW002 (Tjmoutinho/Lactobacillus): Carbon fixation in photosynthetic organisms
Organism: Ligilactobacillus salivarius
3 reactions and 5 genes.
The model file names no subsystems; reactions are grouped by the subsystem or pathway that their identifiers have in BiGG, VMH, KEGG or MetaCyc, so a group may be only a fragment of its pathway.

1. Sedoheptulose 1,7-bisphosphate D-glyceraldehyde-3-phosphate-lyase (rxn01334_c), EC 4.1.2.-, 4.1.2.13
   Sedoheptulose 1,7-bisphosphate ⇌ Glycerone-phosphate + D-Erythrose4-phosphate  (cytosol)
   Genes: 1624__SBML_DOT\SBML_DOT__peg_._759

2. D-Fructose 6-phosphate:D-glyceraldehyde-3-phosphate glycolaldehyde transferase (rxn00785_c), EC 2.2.1.1
   D-fructose-6-phosphate + Glyceraldehyde3-phosphate ⇌ D-Xylulose5-phosphate + D-Erythrose4-phosphate  (cytosol)
   Genes: 1624__SBML_DOT\SBML_DOT__peg_._256 or 1624__SBML_DOT\SBML_DOT__peg_._386

3. D-fructose-6-phosphate D-erythrose-4-phosphate-lyase (adding phosphate; acetyl-phosphate-forming) (rxn00548_c), EC 4.1.2.22
   Phosphate + D-fructose-6-phosphate → H2O + Acetylphosphate + D-Erythrose4-phosphate  (cytosol)
   Genes: 1624__SBML_DOT\SBML_DOT__peg_._1231 or 1624__SBML_DOT\SBML_DOT__peg_._395

Genes: 1624__SBML_DOT\SBML_DOT__peg_._759, 1624__SBML_DOT\SBML_DOT__peg_._1231, 1624__SBML_DOT\SBML_DOT__peg_._395, 1624__SBML_DOT\SBML_DOT__peg_._256, 1624__SBML_DOT\SBML_DOT__peg_._386